AGORA 1.03 Gordonia terrae NBRC 100016: Fatty acid oxidation
Organism: Gordonia terrae NBRC 100016
9 reactions and 30 genes.

1. acetyl-CoA C-acyltransferase (butanoyl-CoA) (r), EC 2.3.1.16, 2.3.1.9
   Acetyl-CoA + Butanoyl-CoA <-> 3-Oxohexanoyl-CoA + Coenzyme A  (cytosol)
   Genes: g.241256.CDS.4360 or (g.241256.CDS.3354 or g.241256.CDS.2316 or g.241256.CDS.4647 or g.241256.CDS.492 or g.241256.CDS.807 or g.241256.CDS.1918 or g.241256.CDS.3043 or g.241256.CDS.2274 or g.241256.CDS.4226 or g.241256.CDS.3931 or g.241256.CDS.2627 or g.241256.CDS.3777 or g.241256.CDS.3690 or g.241256.CDS.945 or g.241256.CDS.1952 or g.241256.CDS.4358) or (g.241256.CDS.945 or g.241256.CDS.1952 or g.241256.CDS.4358 or g.241256.CDS.3777 or g.241256.CDS.3690 or g.241256.CDS.2157 or g.241256.CDS.637 or g.241256.CDS.3931 or g.241256.CDS.4823 or g.241256.CDS.2274 or g.241256.CDS.4226 or g.241256.CDS.2325 or g.241256.CDS.3906 or g.241256.CDS.807 or g.241256.CDS.3043 or g.241256.CDS.2316 or g.241256.CDS.4647 or g.241256.CDS.492)

2. acetyl-CoA C-acyltransferase (hexanoyl-CoA) (r), EC 2.3.1.9
   Acetyl-CoA + Hexanoyl-CoA (n-C6:0CoA) <-> 3-Oxooctanoyl-CoA + Coenzyme A  (cytosol)
   Genes: g.241256.CDS.4360 or (g.241256.CDS.4226 or g.241256.CDS.2274 or g.241256.CDS.3354 or g.241256.CDS.2316 or g.241256.CDS.4647 or g.241256.CDS.492 or g.241256.CDS.807 or g.241256.CDS.3043 or g.241256.CDS.1918 or g.241256.CDS.2627 or g.241256.CDS.3777 or g.241256.CDS.3690 or g.241256.CDS.945 or g.241256.CDS.1952 or g.241256.CDS.4358 or g.241256.CDS.3931)

3. acetyl-CoA C-acyltransferase (octanoyl-CoA) (r), EC 2.3.1.16, 2.3.1.9
   Acetyl-CoA + Octanoyl-CoA (n-C8:0CoA) <-> 3-Oxodecanoyl-CoA + Coenzyme A  (cytosol)
   Genes: g.241256.CDS.4360 or (g.241256.CDS.3690 or g.241256.CDS.2627 or g.241256.CDS.3777 or g.241256.CDS.4358 or g.241256.CDS.945 or g.241256.CDS.1952 or g.241256.CDS.3931 or g.241256.CDS.2274 or g.241256.CDS.4226 or g.241256.CDS.4647 or g.241256.CDS.492 or g.241256.CDS.3354 or g.241256.CDS.2316 or g.241256.CDS.807 or g.241256.CDS.3043 or g.241256.CDS.1918)

4. acetyl-CoA C-acyltransferase (decanoyl-CoA) (r), EC 2.3.1.9
   Acetyl-CoA + Decanoyl-CoA (n-C10:0CoA) <-> 3-Oxododecanoyl-CoA + Coenzyme A  (cytosol)
   Genes: g.241256.CDS.4360 or (g.241256.CDS.3931 or g.241256.CDS.4358 or g.241256.CDS.945 or g.241256.CDS.1952 or g.241256.CDS.3690 or g.241256.CDS.3777 or g.241256.CDS.2627 or g.241256.CDS.1918 or g.241256.CDS.3043 or g.241256.CDS.807 or g.241256.CDS.492 or g.241256.CDS.4647 or g.241256.CDS.2316 or g.241256.CDS.3354 or g.241256.CDS.2274 or g.241256.CDS.4226)

5. acetyl-CoA C-acyltransferase (dodecanoyl-CoA) (r), EC 2.3.1.16, 2.3.1.9
   Acetyl-CoA + Dodecanoyl-CoA (n-C12:0CoA) <-> 3-Oxotetradecanoyl-CoA + Coenzyme A  (cytosol)
   Genes: g.241256.CDS.4360 or (g.241256.CDS.4358 or g.241256.CDS.1952 or g.241256.CDS.945 or g.241256.CDS.3690 or g.241256.CDS.3777 or g.241256.CDS.2627 or g.241256.CDS.3931 or g.241256.CDS.4226 or g.241256.CDS.2274 or g.241256.CDS.3043 or g.241256.CDS.1918 or g.241256.CDS.807 or g.241256.CDS.492 or g.241256.CDS.4647 or g.241256.CDS.2316 or g.241256.CDS.3354)

6. acetyl-CoA C-acyltransferase (tetradecanoyl-CoA) (r), EC 2.3.1.155, 2.3.1.16, 2.3.1.9
   Acetyl-CoA + Tetradecanoyl-CoA (n-C14:0CoA) <-> 3-oxopalmitoyl-CoA(4-) + Coenzyme A  (cytosol)
   Genes: g.241256.CDS.4360 or (g.241256.CDS.3931 or g.241256.CDS.3777 or g.241256.CDS.2627 or g.241256.CDS.3690 or g.241256.CDS.945 or g.241256.CDS.1952 or g.241256.CDS.4358 or g.241256.CDS.2316 or g.241256.CDS.3354 or g.241256.CDS.492 or g.241256.CDS.4647 or g.241256.CDS.1918 or g.241256.CDS.3043 or g.241256.CDS.807 or g.241256.CDS.2274 or g.241256.CDS.4226)

7. Acetyl Coenzyme A Carboxylase, EC 6.4.1.2
   Acetyl-CoA + ATP + Bicarbonate -> ADP + proton + Malonyl-CoA + hydrogenphosphate  (cytosol)
   Genes: g.241256.CDS.4625

8. Malonyl Coenzyme A-Acp Transacylase, EC 2.3.1.-, 2.3.1.0, 2.3.1.39
   acyl carrier protein + Malonyl-CoA <-> Coenzyme A + Malonyl-[acyl-carrier protein]  (cytosol)
   Genes: g.241256.CDS.2932 or g.241256.CDS.1783

9. Acetyl Coenzyme A Acp Transacylase, EC 2.3.1.-, 2.3.1.179, 2.3.1.180
   acyl carrier protein + Acetyl-CoA <-> Acetyl-ACP + Coenzyme A  (cytosol)
   Genes: (g.241256.CDS.4727 or g.241256.CDS.1368) and (g.241256.CDS.131 or g.241256.CDS.228 or g.241256.CDS.905)

Genes: g.241256.CDS.4360, g.241256.CDS.3354, g.241256.CDS.2316, g.241256.CDS.4647, g.241256.CDS.492, g.241256.CDS.807, g.241256.CDS.1918, g.241256.CDS.3043, g.241256.CDS.2274, g.241256.CDS.4226, g.241256.CDS.3931, g.241256.CDS.2627, g.241256.CDS.3777, g.241256.CDS.3690, g.241256.CDS.945, g.241256.CDS.1952, g.241256.CDS.4358, g.241256.CDS.2157, g.241256.CDS.637, g.241256.CDS.4823, g.241256.CDS.2325, g.241256.CDS.3906, g.241256.CDS.4625, g.241256.CDS.4727, g.241256.CDS.1368, g.241256.CDS.131, g.241256.CDS.228, g.241256.CDS.905, g.241256.CDS.2932, g.241256.CDS.1783